Model Exported from COBRA Toolbox (hongzhonglu/yeast_GEM_multi_omics_analysis): Oxidative phosphorylation
Organism: Saccharomyces cerevisiae S288C
11 reactions and 54 genes.

- ADP + 3 H+ + phosphate → ATP + 2 H+ + H2O in the cytoplasm. ATP synthase, encoded by ATP8 [Q0080] and ATP6 [Q0085] and OLI1 [Q0130] and ATP1 [YBL099W] and ATP3 [YBR039W] and ATP16 [YDL004W] and ATP5 [YDR298C] and ATP17 [YDR377W] and ATP2 [YJR121W] and ATP7 [YKL016C] and ATP14 [YLR295C] and ATP18 [YML081C-A] and ATP4 [YPL078C] and ATP15 [YPL271W] and TIM11 [YDR322C-A] and ATP20 [YPR020W] and ATP19 [YOL077W-A].
- diphosphate + H2O → H+ + 2 phosphate in the cytoplasm. inorganic diphosphatase, encoded by IPP1 [YBR011C].
- diphosphate + H2O → H+ + 2 phosphate in the cytoplasm. inorganic diphosphatase, encoded by PPA2 [YMR267W].
- H+ + NADH + ubiquinone-6 → NAD + ubiquinol-6 in the cytoplasm. NADH dehydrogenase, cytosolic/mitochondrial, encoded by NDE2 [YDL085W] or NDE1 [YMR145C].
- H+ + NADH + ubiquinone-6 → NAD + ubiquinol-6 in the cytoplasm. NADH:ubiquinone oxidoreductase, encoded by NDI1 [YML120C].
- H2O + polyphosphate ⇌ H+ + 2 phosphate in the cytoplasm. polyphosphate phosphohydrolase, v, encoded by PPX1 [YHR201C] or PPN1 [YDR452W]. Volatile esters and polyphosphate curation (PR #337)
- H2O + polyphosphate ⇌ H+ + 2 phosphate in the cytoplasm. polyphosphate phosphohydrolase, m, encoded by PPX1 [YHR201C] or PPN1 [YDR452W]. Volatile esters and polyphosphate curation (PR #337)
- H2O + polyphosphate ⇌ H+ + 2 phosphate in the cytoplasm. polyphosphate phosphohydrolase, n, encoded by PPX1 [YHR201C] or PPN1 [YDR452W]. Volatile esters and polyphosphate curation (PR #337)
- ferrocytochrome c + 1.266 H+ + 0.25 oxygen → ferricytochrome c + 0.633 H+ + 0.5 H2O in the cytoplasm. ferrocytochrome-c:oxygen oxidoreductase, encoded by (COX1 [Q0045] and COX2 [Q0250] and COX3 [Q0275] and COX9 [YDL067C] and CYC7 [YEL039C] and COX4 [YGL187C] and COX13 [YGL191W] and COX6 [YHR051W] and COX5B [YIL111W] and COX12 [YLR038C] and COX8 [YLR395C] and COX7 [YMR256C]) or (COX1 [Q0045] and COX2 [Q0250] and COX3 [Q0275] and COX9 [YDL067C] and CYC7 [YEL039C] and COX4 [YGL187C] and COX13 [YGL191W] and COX6 [YHR051W] and COX12 [YLR038C] and COX8 [YLR395C] and COX7 [YMR256C] and COX5A [YNL052W]) or (COX1 [Q0045] and COX2 [Q0250] and COX3 [Q0275] and COX9 [YDL067C] and COX4 [YGL187C] and COX13 [YGL191W] and COX6 [YHR051W] and COX5B [YIL111W] and CYC1 [YJR048W] and COX12 [YLR038C] and COX8 [YLR395C] and COX7 [YMR256C]) or (COX1 [Q0045] and COX2 [Q0250] and COX3 [Q0275] and COX9 [YDL067C] and COX4 [YGL187C] and COX13 [YGL191W] and COX6 [YHR051W] and CYC1 [YJR048W] and COX12 [YLR038C] and COX8 [YLR395C] and COX7 [YMR256C] and COX5A [YNL052W]) or (COX1 [Q0045] and COX2 [Q0250] and COX3 [Q0275] and COX9 [YDL067C] and COX23 [YHR116W] and COX20 [YDR231C] and COX18 [YGR062C] and COX16 [YJL003W] and COX11 [YPL132W] and COX19 [YLL018C-A]). MetaNetX ID curated (PR #220)
- 2 ferricytochrome c + 1.266 H+ + ubiquinol-6 → 2 ferrocytochrome c + 2.532 H+ + ubiquinone-6 in the cytoplasm. ubiquinol:ferricytochrome c reductase, encoded by (COB [Q0105] and COR1 [YBL045C] and QCR7 [YDR529C] and RIP1 [YEL024W] and CYC7 [YEL039C] and QCR6 [YFR033C] and QCR9 [YGR183C] and QCR10 [YHR001W-A] and QCR8 [YJL166W] and CYT1 [YOR065W] and QCR2 [YPR191W]) or (COB [Q0105] and COR1 [YBL045C] and QCR7 [YDR529C] and RIP1 [YEL024W] and QCR6 [YFR033C] and QCR9 [YGR183C] and QCR10 [YHR001W-A] and QCR8 [YJL166W] and CYC1 [YJR048W] and CYT1 [YOR065W] and QCR2 [YPR191W]).
- 2 ferricytochrome c + 2 thiosulfate ⇌ 2 ferrocytochrome c + tetrathionate in the cytoplasm. thiosulfate:ferricytochrome-c oxidoreductase, no gene assigned. added after the Biolog update (PR #149); R00029;tetrathionate_S Source | MetaNetX ID curated (PR #220) | KEGG ID curated (PR #220) | model.S(2597,3743) curated (PR #222) | model.S(2598,3743) curated (PR #222)